TBepi4208Balanced (celawson87/reverseEcology): Histidine Biosynthesis
Organism: an organism or community that the file does not name
6 reactions and 6 genes.

- H2O + L-histidinol-phosphate -> H+ + Phosphate + L-Histidinol in the cytoplasm. L-Histidinol-phosphate phosphohydrolase (EC 3.1.3.15), encoded by kb|g.236069.CDS.850.
- L-Histidinol + NAD <-> H+ + NADH + L-Histidinal in the cytoplasm. L-Histidinol:NAD+ oxidoreductase (EC 1.1.1.23), encoded by kb|g.236069.CDS.506.
- H2O + NAD + L-Histidinal -> 2 H+ + NADH + L-Histidine in the cytoplasm. L-Histidinal:NAD+ oxidoreductase (EC 1.1.1.23), encoded by kb|g.236069.CDS.506.
- D-erythro-imidazol-glycerol-phosphate -> H2O + imidazole acetol-phosphate in the cytoplasm. D-erythro-1-(Imidazol-4-yl)glycerol 3-phosphate hydro-lyase (EC 4.2.1.19), encoded by kb|g.236069.CDS.508.
- PPi + Phosphoribosyl-ATP -> ATP + PRPP in the cytoplasm. 1-(5-Phospho-D-ribosyl)-ATP:pyrophosphate phosphoribosyl-transferase (EC 2.4.2.17), encoded by kb|g.236069.CDS.64.
- H+ + L-Glutamate + AICAR + D-erythro-imidazol-glycerol-phosphate -> phosphoribulosylformimino-AICAR-phosphate + L-Glutamine in the cytoplasm. Imidazole-glycerol-3-phosphate synthase (EC 2.4.2.-, 4.1.3.-, 4.3.2.10), encoded by kb|g.236069.CDS.511 and kb|g.236069.CDS.509.